Flavonoid, isoflavonoid, and polyphenol metabolism in Clostridioides difficile QCD 63q42
Subsystem of AGORA2 Clostridioides difficile QCD 63q42, a genome-scale metabolic model of Clostridioides difficile QCD 63q42, version 2.01. It holds 16 reactions and 13 genes.

1. Deoxylimonate A-ring-lactonohydrolase (DOLH)
   Deoxylimonate + H2O ⇌ Deoxylimononic acid D-ring-lactone + H+  (cytosol)
   Genes: QAB_RS0205075

2. hydroxycinnamoyl-CoA:anthocyanidin 3,5-diglucoside 5-O-glucoside-6-O-hydroxycinnamoyltransferase (HCCOAHCLT)
   Caffeoyl-CoA + Pelargonidin 3,5-di-beta-D-glucoside ⇌ CoA + H+ + Pelargonidin 3-glucoside 5-caffeoylglucoside  (cytosol)
   Genes: QAB_RS0220265

3. hydroxycinnamoyl-CoA:anthocyanidin 3,5-diglucoside 5-O-glucoside-6-O-hydroxycinnamoyltransferase (HCCOAHCMLT)
   Caffeoyl-CoA + Delphinidin 3,5-diglucoside ⇌ CoA + Delphinidin 3-glucoside 5-caffoyl-glucoside + H+  (cytosol)
   Genes: QAB_RS0220265

4. hydroxycinnamoyl-CoA:anthocyanidin 3,5-diglucoside 5-O-glucoside-6-O-hydroxycinnamoyltransferase (HCCOAHCT)
   4-coumaroyl-CoA(4-) + Pelargonidin 3,5-di-beta-D-glucoside ⇌ Pelargonidin 3-O-beta-D-glucoside 5-O-(6-coumaroyl-beta-D-glucoside) + CoA  (cytosol)
   Genes: QAB_RS0220265

5. hydroxycinnamoyl-CoA:anthocyanidin 3,5-diglucoside 5-O-glucoside-6-O-hydroxycinnamoyltransferase (HCLCOAHCT)
   4-coumaroyl-CoA(4-) + Delphinidin 3,5-diglucoside ⇌ Delphinidin 3-O-beta-D-glucoside 5-O-(6-coumaroyl-beta-D-glucoside) + CoA  (cytosol)
   Genes: QAB_RS0220265

6. hydroxycinnamoyl-CoA:anthocyanidin 3,5-diglucoside 5-O-glucoside-6-O-hydroxycinnamoyltransferase (HCMLCOAHCLT)
   Caffeoyl-CoA + Cyanin ⇌ Cyanidin 3-glucoside 5-caffeoylglucoside + CoA + H+  (cytosol)
   Genes: QAB_RS0220265

7. hydroxycinnamoyl-CoA:anthocyanidin 3,5-diglucoside 5-O-glucoside-6-O-hydroxycinnamoyltransferase (HCMLCOAHCT)
   4-coumaroyl-CoA(4-) + Cyanin ⇌ Cyanidin 3-O-beta-D-glucoside 5-O-(6-coumaroyl-beta-D-glucoside) + CoA  (cytosol)
   Genes: QAB_RS0220265

8. S-adenosyl-L-methionine:16-methoxy-2,3-dihydro-3-hydroxytabersonine N-methyltransferase (MDHHTMT)
   16-Methoxy-2,3-dihydro-3-hydroxytabersonine + S-Adenosyl-L-methionine ⇌ S-Adenosyl-L-homocysteine + Deacetoxyvindoline + H+  (cytosol)
   Genes: QAB_RS0209300 or WP_003439367.1

9. S-Adenosyl-L-methionine:5,7,4-trihydroxyflavone 4-O-methyltransferase (SMTHFMT)
   S-Adenosyl-L-methionine + Apigenin ⇌ Acacetin + S-Adenosyl-L-homocysteine + H+  (cytosol)
   Genes: QAB_RS0203315

10. (R)-mandelate:NAD+ 2-oxidoreductase (MNDLTOR)
   NAD+ + (R)-Mandelate ⇌ Benzoylformate + H+ + NADH  (cytosol)
   Genes: QAB_RS0218465 or KNZ77_RS16025

11. (R)-(+)-Citronellal:NAD+ Oxidoreductase (RCTRNLOR)
   H2O + NAD+ + (R)-(+)-Citronellal ⇌ Citronellate + 2 H+ + NADH  (cytosol)
   Genes: QAB_RS0218465 or KNZ77_RS16025

12. (S)-(-)-Citronellal:NAD+ Oxidoreductase (SCTRNLOR)
   H2O + NAD+ + (S)-3,7-Dimethyloct-6-enal ⇌ Citronellate + 2 H+ + NADH  (cytosol)
   Genes: QAB_RS0218465 or KNZ77_RS16025

13. thiomorpholine-3-carboxylate:NADP+ 5,6-oxidoreductase (TMCOR)
   NADP+ + Thiomorpholine 3-carboxylate ⇌ 3,4-Dehydrothiomorpholine-3-carboxylate + H+ + NADPH  (cytosol)
   Genes: KNZ77_RS15825 or WP_003435738.1 or WP_009897014.1 or KNZ77_RS08240

14. thiomorpholine-3-carboxylate:NAD+ 5,6-oxidoreductase (TMRPNCOR)
   NAD+ + Thiomorpholine 3-carboxylate ⇌ 3,4-Dehydrothiomorpholine-3-carboxylate + H+ + NADH  (cytosol)
   Genes: KNZ77_RS15825 or WP_009897014.1 or KNZ77_RS08240 or WP_003435738.1

15. violaxanthin-neoxanthin isomerase (epoxide-opening) (VXNTHNNI)
   Violaxanthin ⇌ Neoxanthin  (cytosol)
   Genes: KNZ77_RS08970 or QAB_RS0211545

16. violaxanthin-neoxanthin isomerase (epoxide-opening) (VXTHNNXI)
   9-cis-Neoxanthin ⇌ 9-cis-Violaxanthin  (cytosol)
   Genes: KNZ77_RS08970 or QAB_RS0211545

Genes: QAB_RS0205075, QAB_RS0220265, QAB_RS0209300, WP_003439367.1, QAB_RS0218465, KNZ77_RS16025, QAB_RS0203315, KNZ77_RS15825, WP_003435738.1, WP_009897014.1, KNZ77_RS08240, KNZ77_RS08970, QAB_RS0211545